EMBL GEMs Mesoflavibacter zeaxanthinifaciens DSM 18436: Valine, leucine and isoleucine degradation
Organism: Mesoflavibacter zeaxanthinifaciens DSM 18436
4 reactions and 2 genes.
The model file names no subsystems; reactions are grouped by the subsystem or pathway that their identifiers have in BiGG, VMH, KEGG or MetaCyc, so a group may be only a fragment of its pathway.

1. 3-hydroxyacyl-CoA dehydratase (3-hydroxyisobutyryl-CoA) (mitochondria), EC 4.2.1.17
   H2O + 2-Methylprop-2-enoyl-CoA => (S)-3-Hydroxyisobutyryl-CoA  (cytosol)

2. 2 Methylprop 2 enoyl CoA  2 Methylbut 2 enoyl CoA, EC 4.2.1.17
   H2O + Trans-2-Methylbut-2-enoyl-CoA <=> (S)-3-Hydroxy-2-methylbutyryl-CoA  (cytosol)

3. 3 hydroxyacyl CoA dehydrogenase  2 Methylacetoacetyl CoA, EC 1.1.1.35
   NAD+ + (S)-3-Hydroxy-2-methylbutyryl-CoA <=> H+ + NADH + 2-Methyl-3-acetoacetyl-CoA  (cytosol)
   Genes: WP_027878618.1

4. 2-Methylacetyl-CoA thiolase, EC 2.3.1.9
   CoA + 2-Methyl-3-acetoacetyl-CoA => Acetyl-CoA + Propanoyl-CoA  (cytosol)
   Genes: WP_027878617.1